One subsystem of tarmod2 (hongzhonglu/AlphaGEM), a genome-scale metabolic model of Saccharomyces cerevisiae S288C: 72 reactions and 13 genes.

- laurate [cytosol] ⇌ laurate [erm]. laurate transport, cytoplasm-ER membrane, no gene assigned.
- myristate [cytosol] ⇌ myristate [erm]. myristate transport, cytoplasm-ER membrane, no gene assigned.
- palmitate [cytosol] ⇌ palmitate [erm]. palmitate transport, cytoplasm-ER membrane, no gene assigned.
- palmitoleate [cytosol] ⇌ palmitoleate [erm]. palmitoleate transport, cytoplasm-ER membrane, no gene assigned.
- stearate [cytosol] ⇌ stearate [erm]. stearate transport, cytoplasm-ER membrane, no gene assigned.
- oleate [cytosol] ⇌ oleate [erm]. oleate transport, cytoplasm-ER membrane, no gene assigned.
- malonyl-CoA [cytosol] ⇌ malonyl-CoA [erm]. malonyl-CoA transport, cytoplasm-ER membrane, no gene assigned.
- lauroyl-CoA [cytosol] ⇌ lauroyl-CoA [erm]. lauroyl-CoA transport, cytoplasm-ER membrane, no gene assigned.
- myristoyl-CoA [cytosol] ⇌ myristoyl-CoA [erm]. myristoyl-CoA transport, cytoplasm-ER membrane, no gene assigned.
- palmitoyl-CoA [cytosol] ⇌ palmitoyl-CoA [erm]. palmitoyl-CoA transport, cytoplasm-ER membrane, no gene assigned.
- palmitoleoyl-CoA(4-) [cytosol] ⇌ palmitoleoyl-CoA(4-) [erm]. palmitoleoyl-CoA transport, cytoplasm-ER membrane, no gene assigned.
- stearoyl-CoA [cytosol] ⇌ stearoyl-CoA [erm]. stearoyl-CoA transport, cytoplasm-ER membrane, no gene assigned.
- oleoyl-CoA [cytosol] ⇌ oleoyl-CoA [erm]. oleoyl-CoA transport, cytoplasm-ER membrane, no gene assigned.
- icosanoyl-CoA [cytosol] ⇌ icosanoyl-CoA [erm]. icosanoyl-CoA transport, cytoplasm-ER membrane, no gene assigned.
- docosanoyl-CoA [cytosol] ⇌ docosanoyl-CoA [erm]. docosanoyl-CoA transport, cytoplasm-ER membrane, no gene assigned.
- tetracosanoyl-CoA [cytosol] ⇌ tetracosanoyl-CoA [erm]. tetracosanoyl-CoA transport, cytoplasm-ER membrane, no gene assigned.
- hexacosanoyl-CoA [cytosol] ⇌ hexacosanoyl-CoA [erm]. hexacosanoyl-CoA transport, cytoplasm-ER membrane, no gene assigned.
- H+ [cytosol] ⇌ H+ [erm]. H+ transport, cytoplasm-ER membrane, no gene assigned.
- H2O [cytosol] ⇌ H2O [erm]. H2O transport, cytoplasm-ER membrane, encoded by unknown gene.
- carbon dioxide [cytosol] ⇌ carbon dioxide [erm]. CO2 transport, cytoplasm-ER membrane, no gene assigned.
- coenzyme A [cytosol] ⇌ coenzyme A [erm]. coenzyme A transport, cytoplasm-ER membrane, no gene assigned.
- NADPH [cytosol] ⇌ NADPH [erm]. NADPH transport, cytoplasm-ER membrane, no gene assigned.
- NADP(+) [cytosol] ⇌ NADP(+) [erm]. NADP(+) transport, cytoplasm-ER membrane, no gene assigned.
- oxygen [cytosol] ⇌ oxygen [erm]. O2 transport, cytoplasm-ER membrane, no gene assigned.
- NADH [cytosol] ⇌ NADH [erm]. NADH transport, cytoplasm-ER membrane, no gene assigned.
- NAD [cytosol] ⇌ NAD [erm]. NAD transport, cytoplasm-ER membrane, no gene assigned.
- glycerol 3-phosphate [cytosol] ⇌ glycerol 3-phosphate [erm]. glycerol 3-phosphate transport, cytoplasm-ER membrane, no gene assigned.
- dihydroxyacetone phosphate [cytosol] ⇌ dihydroxyacetone phosphate [erm]. dihydroxyacetone phosphate transport, cytoplasm-ER membrane, no gene assigned.
- diphosphate [cytosol] ⇌ diphosphate [erm]. diphosphate transport, cytoplasm-ER membrane, no gene assigned.
- phosphate [cytosol] ⇌ phosphate [erm]. phosphate transport, cytoplasm-ER membrane, no gene assigned.
- CTP [cytosol] ⇌ CTP [erm]. CTP transport, cytoplasm-ER membrane, no gene assigned.
- CDP [cytosol] ⇌ CDP [erm]. CDP transport, cytoplasm-ER membrane, no gene assigned.
- CMP [cytosol] ⇌ CMP [erm]. CMP transport, cytoplasm-ER membrane, no gene assigned.
- CDP-ethanolamine [cytosol] ⇌ CDP-ethanolamine [erm]. CDP-ethanolamine transport, cytoplasm-ER membrane, no gene assigned.
- CDP-choline [cytosol] ⇌ CDP-choline [erm]. CDP-choline transport, cytoplasm-ER membrane, no gene assigned.
- ATP [cytosol] ⇌ ATP [erm]. ATP transport, cytoplasm-ER membrane, no gene assigned.
- AMP [cytosol] ⇌ AMP [erm]. AMP transport, cytoplasm-ER membrane, no gene assigned.
- L-serine [cytosol] ⇌ L-serine [erm]. L-serine transport, cytoplasm-ER membrane, encoded by A0A1D8PMB1 or A0A1D8PN88 or A0A1D8PNP3 or Q59WB3 or Q5AG77 or A0A1D8PJU0 or Q59WG4 or Q5AL37 or A0A1D8PDP0 or Q59RL1 or A0A1D8PK89 or A0A1D8PU37 or A0A1D8PU34 or Q59RL1 or A0A1D8PU37.
- myo-inositol [cytosol] ⇌ myo-inositol [erm]. myo-inositol transport, cytoplasm-ER membrane, no gene assigned.
- S-adenosyl-L-methionine [cytosol] ⇌ S-adenosyl-L-methionine [erm]. S-adenosyl-L-methionine transport, cytoplasm-ER membrane, no gene assigned.
- S-adenosyl-L-homocysteine [cytosol] ⇌ S-adenosyl-L-homocysteine [erm]. S-adenosyl-L-homocysteine transport, cytoplasm-ER membrane, no gene assigned.
- episterol [cytosol] ⇌ episterol [erm]. episterol transport, cytoplasm-ER membrane, no gene assigned.
- fecosterol [cytosol] ⇌ fecosterol [erm]. fecosterol transport, cytoplasm-ER membrane, no gene assigned.
- lanosterol [cytosol] ⇌ lanosterol [erm]. lanosterol transport, cytoplasm-ER membrane, no gene assigned.
- ergosterol [cytosol] ⇌ ergosterol [erm]. ergosterol transport, cytoplasm-ER membrane, no gene assigned.
- zymosterol [cytosol] ⇌ zymosterol [erm]. zymosterol transport, cytoplasm-ER membrane, no gene assigned.
- diglyceride (1-16:0, 2-16:1) [cytosol] ⇌ diglyceride (1-16:0, 2-16:1) [erm]. diglyceride (1-16:0, 2-16:1) transport, cytoplasm-ER membrane, no gene assigned.
- diglyceride (1-16:1, 2-16:1) [cytosol] ⇌ diglyceride (1-16:1, 2-16:1) [erm]. diglyceride (1-16:1, 2-16:1) transport, cytoplasm-ER membrane, no gene assigned.
- diglyceride (1-18:0, 2-16:1) [cytosol] ⇌ diglyceride (1-18:0, 2-16:1) [erm]. diglyceride (1-18:0, 2-16:1) transport, cytoplasm-ER membrane, no gene assigned.
- diglyceride (1-18:1, 2-16:1) [cytosol] ⇌ diglyceride (1-18:1, 2-16:1) [erm]. diglyceride (1-18:1, 2-16:1) transport, cytoplasm-ER membrane, no gene assigned.
- diglyceride (1-16:0, 2-18:1) [cytosol] ⇌ diglyceride (1-16:0, 2-18:1) [erm]. diglyceride (1-16:0, 2-18:1) transport, cytoplasm-ER membrane, no gene assigned.
- diglyceride (1-16:1, 2-18:1) [cytosol] ⇌ diglyceride (1-16:1, 2-18:1) [erm]. diglyceride (1-16:1, 2-18:1) transport, cytoplasm-ER membrane, no gene assigned.
- diglyceride (1-18:0, 2-18:1) [cytosol] ⇌ diglyceride (1-18:0, 2-18:1) [erm]. diglyceride (1-18:0, 2-18:1) transport, cytoplasm-ER membrane, no gene assigned.
- diglyceride (1-18:1, 2-18:1) [cytosol] ⇌ diglyceride (1-18:1, 2-18:1) [erm]. diglyceride (1-18:1, 2-18:1) transport, cytoplasm-ER membrane, no gene assigned.
- 1-phosphatidyl-1D-myo-inositol (1-16:0, 2-16:1) [cytosol] ⇌ 1-phosphatidyl-1D-myo-inositol (1-16:0, 2-16:1) [erm]. 1-phosphatidyl-1D-myo-inositol (1-16:0, 2-16:1) transport, cytoplasm-ER membrane, no gene assigned.
- 1-phosphatidyl-1D-myo-inositol (1-16:1, 2-16:1) [cytosol] ⇌ 1-phosphatidyl-1D-myo-inositol (1-16:1, 2-16:1) [erm]. 1-phosphatidyl-1D-myo-inositol (1-16:1, 2-16:1) transport, cytoplasm-ER membrane, no gene assigned.
- 1-phosphatidyl-1D-myo-inositol (1-18:0, 2-16:1) [cytosol] ⇌ 1-phosphatidyl-1D-myo-inositol (1-18:0, 2-16:1) [erm]. 1-phosphatidyl-1D-myo-inositol (1-18:0, 2-16:1) transport, cytoplasm-ER membrane, no gene assigned.
- 1-phosphatidyl-1D-myo-inositol (1-18:1, 2-16:1) [cytosol] ⇌ 1-phosphatidyl-1D-myo-inositol (1-18:1, 2-16:1) [erm]. 1-phosphatidyl-1D-myo-inositol (1-18:1, 2-16:1) transport, cytoplasm-ER membrane, no gene assigned.
- 1-phosphatidyl-1D-myo-inositol (1-16:0, 2-18:1) [cytosol] ⇌ 1-phosphatidyl-1D-myo-inositol (1-16:0, 2-18:1) [erm]. 1-phosphatidyl-1D-myo-inositol (1-16:0, 2-18:1) transport, cytoplasm-ER membrane, no gene assigned.
- 1-phosphatidyl-1D-myo-inositol (1-16:1, 2-18:1) [cytosol] ⇌ 1-phosphatidyl-1D-myo-inositol (1-16:1, 2-18:1) [erm]. 1-phosphatidyl-1D-myo-inositol (1-16:1, 2-18:1) transport, cytoplasm-ER membrane, no gene assigned.
- 1-phosphatidyl-1D-myo-inositol (1-18:0, 2-18:1) [cytosol] ⇌ 1-phosphatidyl-1D-myo-inositol (1-18:0, 2-18:1) [erm]. 1-phosphatidyl-1D-myo-inositol (1-18:0, 2-18:1) transport, cytoplasm-ER membrane, no gene assigned.
- 1-phosphatidyl-1D-myo-inositol (1-18:1, 2-18:1) [cytosol] ⇌ 1-phosphatidyl-1D-myo-inositol (1-18:1, 2-18:1) [erm]. 1-phosphatidyl-1D-myo-inositol (1-18:1, 2-18:1) transport, cytoplasm-ER membrane, no gene assigned.
- sn-glycero-3-phosphocholine [erm] ⇌ sn-glycero-3-phosphocholine [cytosol]. sn-glycero-3-phosphocholine transport, ER membrane-cytoplasm, no gene assigned.
- ergosterol ester backbone [erm] ⇌ ergosterol ester backbone [cytosol]. ergosterol ester transport, ER membrane-cytoplasm, no gene assigned. pseudo-reaction part of the SLIMEr formalism (PR #112); units in mg/gDWh
- phosphatidyl-L-serine backbone [erm] ⇌ phosphatidyl-L-serine backbone [cytosol]. phosphatidyl-L-serine transport, ER membrane-cytoplasm, no gene assigned. pseudo-reaction part of the SLIMEr formalism (PR #112); units in mg/gDWh
- phosphatidylcholine backbone [erm] ⇌ phosphatidylcholine backbone [cytosol]. phosphatidylcholine transport, ER membrane-cytoplasm, no gene assigned. pseudo-reaction part of the SLIMEr formalism (PR #112); units in mg/gDWh
- phosphatidylethanolamine backbone [erm] ⇌ phosphatidylethanolamine backbone [cytosol]. phosphatidylethanolamine transport, ER membrane-cytoplasm, no gene assigned. pseudo-reaction part of the SLIMEr formalism (PR #112); units in mg/gDWh
- triglyceride backbone [erm] ⇌ triglyceride backbone [cytosol]. triglyceride transport, ER membrane-cytoplasm, no gene assigned. pseudo-reaction part of the SLIMEr formalism (PR #112); units in mg/gDWh
- phosphatidate backbone [erm] → phosphatidate backbone [cytosol]. phosphatidate transport, no gene assigned. pseudo-reaction part of the SLIMEr formalism (PR #112); units in mg/gDWh
- diglyceride backbone [erm] → diglyceride backbone [cytosol]. diglyceride transport, no gene assigned. pseudo-reaction part of the SLIMEr formalism (PR #112); units in mg/gDWh
- sn-2-acyl-1-lysophosphatidylinositol backbone [erm] → sn-2-acyl-1-lysophosphatidylinositol backbone [cytosol]. sn-2-acyl-1-lysophosphatidylinositol transport, no gene assigned. pseudo-reaction part of the SLIMEr formalism (PR #112); units in mg/gDWh
- ATP [cytosol] + ADP [erm] ⇌ ADP [cytosol] + ATP [erm]. ATP transport (EC 2.7.4.6), no gene assigned. added after Gapfilling (PR #185); rhea:34999; unknown transporter

Subsystem: Transport [c, erm]